S93_minglc_871_04-11-2021 (andreas-wagner-uzh/community-assembly-2022): Spodoptera littoralis pheromone biosynthesis
Organism: an organism or community that the file does not name
3 reactions.
The model file names no subsystems; reactions are grouped by the subsystem or pathway that their identifiers have in BiGG, VMH, KEGG or MetaCyc, so a group may be only a fragment of its pathway.

1. n-tetradecanoyl-CoA, NADPH2:O2 oxidoreductase [11-(E) desaturating]
   NADH + O2 + H+ + tdcoa <=> 2 H2O + NAD + (11E)-Tetradecenoyl-CoA  (cytosol)

2. n-tetradecanoyl-CoA,NADPH:O2 oxidoreductase [11-(E) desaturating]
   NADPH + O2 + H+ + tdcoa <=> 2 H2O + NADP + (11E)-Tetradecenoyl-CoA  (cytosol)

3. n-tetradecanoyl-CoA,NADPH:O2 oxidoreductase [11-(Z) desaturating]
   NADPH + O2 + H+ + tdcoa <=> 2 H2O + NADP + (11Z)-Tetradecenoyl-CoA  (cytosol)